A KEGG organism pathway
Organism: Taurinivorans muris (Prokaryotes > Bacteria > Thermodesulfobacteriota > Taurinivorans)
Genes are placed on KEGG's reference pathway by orthology. The organism may not use every step.

[Reaction sequence 1]
Step 1: D-Fructose 6-phosphate => D-Glucosamine 6-phosphate. L-Glutamine + D-Fructose 6-phosphate <=> L-Glutamate + D-Glucosamine 6-phosphate (R00768, EC 2.6.1.16). Catalysed by glutamine---fructose-6-phosphate transaminase (isomerizing): glmS (JBF11_10050).
Step 2: D-Glucosamine 6-phosphate => alpha-D-Glucosamine 1-phosphate. alpha-D-Glucosamine 1-phosphate <=> D-Glucosamine 6-phosphate (R02060, EC 5.4.2.10). Catalysed by phosphoglucosamine mutase: JBF11_09440.
Step 3: alpha-D-Glucosamine 1-phosphate => N-Acetyl-alpha-D-glucosamine 1-phosphate. Acetyl-CoA + alpha-D-Glucosamine 1-phosphate <=> CoA + N-Acetyl-alpha-D-glucosamine 1-phosphate (R05332, EC 2.3.1.157). Catalysed by bifunctional UDP-N-acetylglucosamine pyrophosphorylase / glucosamine-1-phosphate N-acetyltransferase: glmU (JBF11_05760).
Step 4: N-Acetyl-alpha-D-glucosamine 1-phosphate => UDP-N-acetyl-alpha-D-glucosamine. UTP + N-Acetyl-alpha-D-glucosamine 1-phosphate <=> Diphosphate + UDP-N-acetyl-alpha-D-glucosamine (R00416, EC 2.7.7.23). Catalysed by bifunctional UDP-N-acetylglucosamine pyrophosphorylase / glucosamine-1-phosphate N-acetyltransferase: glmU.
Step 5: UDP-N-acetyl-alpha-D-glucosamine => UDP-N-acetyl-3-(1-carboxyvinyl)-D-glucosamine. Phosphoenolpyruvate + UDP-N-acetyl-alpha-D-glucosamine <=> UDP-N-acetyl-3-(1-carboxyvinyl)-D-glucosamine + Orthophosphate (R00660, EC 2.5.1.7). Catalysed by UDP-N-acetylglucosamine 1-carboxyvinyltransferase: murA (JBF11_06940).
Step 6: UDP-N-acetyl-3-(1-carboxyvinyl)-D-glucosamine => UDP-N-acetylmuramate. UDP-N-acetylmuramate + NAD+ <=> UDP-N-acetyl-3-(1-carboxyvinyl)-D-glucosamine + NADH + H+ (R03191, EC 1.3.1.98). Catalysed by UDP-N-acetylmuramate dehydrogenase: murB (JBF11_00070). Alternatively: UDP-N-acetylmuramate + NADP+ <=> UDP-N-acetyl-3-(1-carboxyvinyl)-D-glucosamine + NADPH + H+ (R03192, EC 1.3.1.98). Catalysed by UDP-N-acetylmuramate dehydrogenase: murB.

[Reaction sequence 2]
Step 1: Sedoheptulose 7-phosphate <=> D-glycero-beta-D-manno-Heptose 7-phosphate (R05645, EC 5.3.1.28). Catalysed by D-sedoheptulose 7-phosphate isomerase: gmhA (JBF11_03160).
Step 2: D-glycero-beta-D-manno-Heptose 7-phosphate => D-glycero-beta-D-manno-Heptose 1,7-bisphosphate. ATP + D-glycero-beta-D-manno-Heptose 7-phosphate <=> ADP + D-glycero-beta-D-manno-Heptose 1,7-bisphosphate (R05646, EC 2.7.1.167). Catalysed by D-glycero-beta-D-manno-heptose-7-phosphate kinase: rfaE1 (JBF11_07585).
Step 3: D-glycero-beta-D-manno-Heptose 1,7-bisphosphate => D-glycero-beta-D-manno-Heptose 1-phosphate. D-glycero-beta-D-manno-Heptose 1,7-bisphosphate + H2O <=> D-glycero-beta-D-manno-Heptose 1-phosphate + Orthophosphate (R05647, EC 3.1.3.82). Catalysed by D-glycero-D-manno-heptose 1,7-bisphosphate phosphatase: JBF11_08380.
Step 4: D-glycero-beta-D-manno-Heptose 1-phosphate => ADP-D-glycero-beta-D-manno-heptose. ATP + D-glycero-beta-D-manno-Heptose 1-phosphate <=> Diphosphate + ADP-D-glycero-beta-D-manno-heptose (R05644, EC 2.7.7.70). Catalysed by D-glycero-beta-D-manno-heptose 1-phosphate adenylyltransferase: rfaE2 (JBF11_02950).
Step 5: ADP-D-glycero-beta-D-manno-heptose <=> ADP-L-glycero-beta-D-manno-heptose (R05176, EC 5.1.3.20). Catalysed by ADP-L-glycero-D-manno-heptose 6-epimerase: rfaD (JBF11_07420).

[Reaction sequence 3]
Step 1: D-Fructose 6-phosphate <=> D-Mannose 6-phosphate. D-Mannose 6-phosphate <=> D-Fructose 6-phosphate (R00772, EC 5.3.1.8). Catalysed by mannose-1-phosphate guanylyltransferase / mannose-6-phosphate isomerase: JBF11_02220.
Step 2: D-Mannose 6-phosphate <=> D-Mannose 1-phosphate (R01818, EC 5.4.2.8). Catalysed by phosphomannomutase / phosphoglucomutase: JBF11_08860, JBF11_10030.
Step 3: D-Mannose 1-phosphate => GDP-mannose. GTP + D-Mannose 1-phosphate <=> Diphosphate + GDP-mannose (R00885, EC 2.7.7.13). Catalysed by mannose-1-phosphate guanylyltransferase / mannose-6-phosphate isomerase: JBF11_02220.
Step 4: GDP-mannose => GDP-4-dehydro-6-deoxy-D-mannose. GDP-mannose <=> GDP-4-dehydro-6-deoxy-D-mannose + H2O (R00888, EC 4.2.1.47). Catalysed by GDPmannose 4,6-dehydratase: gmd (JBF11_02225).
Step 5: GDP-4-dehydro-6-deoxy-D-mannose => GDP-4-amino-4,6-dideoxy-alpha-D-mannose. GDP-4-amino-4,6-dideoxy-alpha-D-mannose + 2-Oxoglutarate <=> GDP-4-dehydro-6-deoxy-D-mannose + L-Glutamate (R10460, EC 2.6.1.102). Catalysed by perosamine synthetase: JBF11_02255.

[Reaction sequence 4]
Step 1: D-Ribulose 5-phosphate => D-Arabinose 5-phosphate. D-Arabinose 5-phosphate <=> D-Ribulose 5-phosphate (R01530, EC 5.3.1.13). Catalysed by arabinose-5-phosphate isomerase: JBF11_09030.
Step 2: D-Arabinose 5-phosphate => 3-Deoxy-D-manno-octulosonate 8-phosphate. 3-Deoxy-D-manno-octulosonate 8-phosphate + Orthophosphate <=> Phosphoenolpyruvate + D-Arabinose 5-phosphate + H2O (R03254, EC 2.5.1.55). Catalysed by 2-dehydro-3-deoxyphosphooctonate aldolase (KDO 8-P synthase): kdsA (JBF11_07910).
Step 3: 3-Deoxy-D-manno-octulosonate 8-phosphate => 3-Deoxy-D-manno-octulosonate. 3-Deoxy-D-manno-octulosonate 8-phosphate + H2O <=> 3-Deoxy-D-manno-octulosonate + Orthophosphate (R03350, EC 3.1.3.45). Catalysed by 3-deoxy-D-manno-octulosonate 8-phosphate phosphatase (KDO 8-P phosphatase): JBF11_07915.
Step 4: 3-Deoxy-D-manno-octulosonate => CMP-3-deoxy-D-manno-octulosonate. CTP + 3-Deoxy-D-manno-octulosonate <=> Diphosphate + CMP-3-deoxy-D-manno-octulosonate (R03351, EC 2.7.7.38). Catalysed by 3-deoxy-manno-octulosonate cytidylyltransferase (CMP-KDO synthetase): kdsB (JBF11_06920).

[Reaction sequence 5]
Step 1: D-Glucose 1-phosphate => dTDP-glucose. dTTP + D-Glucose 1-phosphate <=> Diphosphate + dTDP-glucose (R02328, EC 2.7.7.24). Catalysed by glucose-1-phosphate thymidylyltransferase: rfbA (JBF11_09210).
Step 2: dTDP-glucose => dTDP-4-oxo-6-deoxy-D-glucose. dTDP-glucose <=> dTDP-4-oxo-6-deoxy-D-glucose + H2O (R06513, EC 4.2.1.46). Catalysed by dTDP-glucose 4,6-dehydratase: rfbB (JBF11_09205).
Step 3: dTDP-4-oxo-6-deoxy-D-glucose <=> dTDP-4-dehydro-beta-L-rhamnose (R06514, EC 5.1.3.13). Catalysed by dTDP-4-dehydrorhamnose 3,5-epimerase: JBF11_02230, rfbC (JBF11_09215).
Step 4: dTDP-4-dehydro-beta-L-rhamnose => dTDP-L-rhamnose. dTDP-L-rhamnose + NADP+ <=> dTDP-4-dehydro-beta-L-rhamnose + NADPH + H+ (R02777, EC 1.1.1.133). Catalysed by dTDP-4-dehydrorhamnose reductase: rfbD (JBF11_00405).

[Reaction sequence 6 (genes listed for only part of it)]
Step 1: alpha-D-Glucose => alpha-D-Glucose 6-phosphate. Reaction R01786 or R02189. No gene is listed for this step.
Step 2: alpha-D-Glucose 6-phosphate => D-Glucose 1-phosphate. D-Glucose 1-phosphate <=> alpha-D-Glucose 6-phosphate (R00959, EC 5.4.2.2). Catalysed by phosphomannomutase / phosphoglucomutase: JBF11_08860, JBF11_10030.
Step 3: D-Glucose 1-phosphate => UDP-glucose. UTP + D-Glucose 1-phosphate <=> Diphosphate + UDP-glucose (R00289, EC 2.7.7.9). Catalysed by UTP--glucose-1-phosphate uridylyltransferase: galU (JBF11_09445).

[Reaction sequence 7 (genes listed for only part of it)]
Step 1: Sedoheptulose 7-phosphate <=> D-glycero-alpha-D-manno-Heptose 7-phosphate (R09769, EC 5.3.1.28). Catalysed by D-sedoheptulose 7-phosphate isomerase: gmhA.
Step 2: D-glycero-alpha-D-manno-Heptose 7-phosphate => D-glycero-alpha-D-manno-Heptose 1,7-bisphosphate. Reaction R09770. No gene is listed for this step.
Step 3: D-glycero-alpha-D-manno-Heptose 1,7-bisphosphate => D-glycero-alpha-D-manno-Heptose 1-phosphate. D-glycero-alpha-D-manno-Heptose 1,7-bisphosphate + H2O <=> D-glycero-alpha-D-manno-Heptose 1-phosphate + Orthophosphate (R09771, EC 3.1.3.83). Catalysed by D-glycero-D-manno-heptose 1,7-bisphosphate phosphatase: JBF11_08380.
Step 4: D-glycero-alpha-D-manno-Heptose 1-phosphate => GDP-D-glycero-alpha-D-manno-heptose. Reaction R09772. No gene is listed for this step.

[Reaction sequence 8 (genes listed for only part of it)]
Step 1: UDP-glucose => UDP-glucuronate. UDP-glucose + H2O + 2 NAD+ <=> UDP-glucuronate + 2 NADH + 2 H+ (R00286, EC 1.1.1.22). Catalysed by UDPglucose 6-dehydrogenase: JBF11_03055.
Step 2: UDP-glucuronate => UDP-D-xylose. UDP-glucuronate <=> UDP-D-xylose + CO2 (R01384, EC 4.1.1.35). Catalysed by UDP-glucuronate decarboxylase: JBF11_03050.
Step 3: UDP-D-xylose <=> UDP-L-arabinose. Reaction R01473. No gene is listed for this step.

[Further reactions]
  GDP-4-amino-4,6-dideoxy-alpha-D-mannose => GDP-N-formyl-alpha-D-perosamine. 10-Formyltetrahydrofolate + GDP-4-amino-4,6-dideoxy-alpha-D-mannose <=> Tetrahydrofolate + GDP-N-formyl-alpha-D-perosamine (R12790, EC 2.1.2.14). Catalysed by GDP-perosamine N-formyltransferase: JBF11_02245.
  UDP-glucose <=> UDP-alpha-D-galactose (R00291, EC 5.1.3.2). Catalysed by UDP-glucose 4-epimerase: galE (JBF11_03060).
  alpha-D-Glucose 6-phosphate <=> D-Fructose 6-phosphate (R13199, EC 5.3.1.9). Catalysed by glucose-6-phosphate isomerase: JBF11_00365.

This pathway is Biosynthesis of nucleotide sugars - Taurinivorans muris.
KEGG pathway tmur01250
Class: Pathway map

[Modules complete in this genome]
  CMP-KDO biosynthesis, ribulose-5P => CMP-KDO (M00063)
  ADP-LDmanHep biosynthesis, sedoheptulose-7P => ADP-LDmanHep (M00064)
  dTDP-L-Rha biosynthesis, Glc-1P => dTDP-L-Rha (M00793)
  UDP-GlcNAc biosynthesis, prokaryotes, Fru-6P => UDP-GlcNAc (M00909)
  UDP-MurNAc biosynthesis, Fru-6P => UDP-MurNAc (M00995)
  GDP-D-Rha4NFormyl biosynthesis, GDP-Man => GDP-D-Rha4N => GDP-D-Rha4NFormyl (M01034)
  GDP-D-Rha4N biosynthesis, Fru-6P => GDP-D-Rha4N (M01006)
  GDP-Man biosynthesis, Fru-6P => GDP-Man (M01000)
